One subsystem of Path2Models BMID000000141631, a genome-scale metabolic model of Rhizobium etli (strain CFN 42 / ATCC 51251): 1 reaction and 3 genes.
The model assigns no subsystems; reactions are grouped by the KEGG pathway of their KEGG reaction, so a group may be only a fragment of its pathway. Arrows are two-way because the pipeline did not curate directions.

1. (1S,2R)-1-C-(indol-3-yl)glycerol 3-phosphate D-glyceraldehyde-3-phosphate-lyase, EC 4.1.2.8, 4.2.1.20
   indole + D-glyceraldehyde 3-phosphate <-> (1S,2R)-1-C-(indol-3-yl)glycerol 3-phosphate(2-)  (intracellular)
   Genes: RHE_CH00022 or MetaCyc_GJJ0_21_MONOMER or MetaCyc_GJJ0_22_MONOMER

Subsystem: Benzoxazinoid biosynthesis